AGORA2 Ralstonia pickettii 12D: Sulfur metabolism
Organism: Ralstonia pickettii 12D
7 reactions and 11 genes.

1. Sulfate adenyltransferase, EC 2.7.7.4
   ATP + GTP + H2O + sulfate => 5-adenylyl sulfate(2-) + GDP + phosphate + Diphosphate  (cytosol)
   Genes: RPIC12D_RS11190 and RPIC12D_RS11185

2. AMP,sulfite:(FAD) oxidoreductase, EC 1.8.99.2
   AMP + FAD + 2 H+ + Sulfite <=> 5-adenylyl sulfate(2-) + FADH2  (cytosol)
   Genes: RPIC12D_RS20985 and RPIC12D_RS20980

3. sulfite reductase (NADPH2), EC 1.8.2.2
   3 H2O + Hydrogen sulfide + 3 NADP+ <=> 5 H+ + 3 NADPH + Sulfite  (cytosol)
   Genes: unknown gene and RPIC12D_RS11205

4. Taurine dioxygenase, EC 1.14.11.17
   2-Oxoglutarate + O2 + Taurine => Aminoacetaldehyde + CO2 + H+ + Sulfite + Succinate  (cytosol)
   Genes: RPIC12D_RS03800

5. FMN-dependent monooxygenase taurine
   Reduced FMN + O2 + Taurine => Aminoacetaldehyde + FMN + H2O + H+ + Sulfite  (cytosol)
   Genes: RPIC12D_RS06420 or RPIC12D_RS22890

6. AMP,sulfite:thioredoxin-disulfide oxidoreductase(adenosine-5-phosphosulfate-forming), EC 1.8.4.10
   H2O + Phosphoadenosine phosphosulfate + Reduced thioredoxin => AMP + 2 H+ + phosphate + Sulfite + Oxidized thioredoxin  (cytosol)
   Genes: RPIC12D_RS11195 and RPIC12D_RS11195

7. Thioredoxin reductase (EC 1.8.1.9)
   H+ + NADPH + Oxidized thioredoxin <=> NADP+ + Reduced thioredoxin  (cytosol)
   Genes: RPIC12D_RS10820 or RPIC12D_RS05400

Genes: RPIC12D_RS20985, RPIC12D_RS20980, RPIC12D_RS11195, RPIC12D_RS11190, RPIC12D_RS11185, RPIC12D_RS11205, RPIC12D_RS03800, RPIC12D_RS06420, RPIC12D_RS22890, RPIC12D_RS10820, RPIC12D_RS05400